# Metabolic pathways - Rhizosphaericola mali (part 4 of 7)
KEGG pathway arac01100
Organism: Rhizosphaericola mali (Prokaryotes > Bacteria > Bacteroidota > Rhizosphaericola)
Derived from the reference map by orthology, which does not show that the pathway is active here.

PreQ1 biosynthesis, GTP => 7-Aminomethyl-7-deazaguanine (module M00988, partly present):
8. 7-Cyano-7-carbaguanine <=> 7-Aminomethyl-7-carbaguanine. Reaction R07605. No gene is listed for this step.

Shikimate pathway, phosphoenolpyruvate + erythrose-4P => chorismate (module M00022, partly present):
1. Phosphoenolpyruvate + D-Erythrose 4-phosphate <=> 2-Dehydro-3-deoxy-D-arabino-heptonate 7-phosphate. Reaction R01826. No gene is listed for this step.
2. 2-Dehydro-3-deoxy-D-arabino-heptonate 7-phosphate <=> 3-Dehydroquinate. 2-Dehydro-3-deoxy-D-arabino-heptonate 7-phosphate <=> 3-Dehydroquinate + Orthophosphate (R03083, EC 4.2.3.4). Catalysed by 3-dehydroquinate synthase: aroB (E0W69_011480).
3. 3-Dehydroquinate <=> 3-Dehydroshikimate. 3-Dehydroquinate <=> 3-Dehydroshikimate + H2O (R03084, EC 4.2.1.10). Catalysed by 3-dehydroquinate dehydratase II: aroQ (E0W69_014090).
4. 3-Dehydroshikimate <=> Shikimate. Reaction R02413. No gene is listed for this step.
5. Shikimate <=> Shikimate 3-phosphate. ATP + Shikimate <=> ADP + Shikimate 3-phosphate (R02412, EC 2.7.1.71). Catalysed by shikimate kinase: E0W69_013310.
6. Shikimate 3-phosphate <=> 5-O-(1-Carboxyvinyl)-3-phosphoshikimate. Phosphoenolpyruvate + Shikimate 3-phosphate <=> Orthophosphate + 5-O-(1-Carboxyvinyl)-3-phosphoshikimate (R03460, EC 2.5.1.19). Catalysed by 3-phosphoshikimate 1-carboxyvinyltransferase: aroA (E0W69_011475).
7. 5-O-(1-Carboxyvinyl)-3-phosphoshikimate <=> Chorismate. 5-O-(1-Carboxyvinyl)-3-phosphoshikimate <=> Chorismate + Orthophosphate (R01714, EC 4.2.3.5). Catalysed by chorismate synthase: E0W69_011465.

Glyoxylate cycle (module M00012, partly present):
1. Acetyl-CoA + Oxaloacetate <=> Citrate. Reaction R00351 (E0W69_016195), as in step 1 of module M00009.
2. Citrate <=> cis-Aconitate. Reaction R01325 (E0W69_002175), as in step 2 of module M00009.
3. cis-Aconitate <=> Isocitrate. Reaction R01900 (E0W69_002175), as in step 2 of module M00009.
4. Isocitrate <=> Glyoxylate. Isocitrate <=> Succinate + Glyoxylate (R00479, EC 4.1.3.1). Catalysed by isocitrate/methylisocitrate lyase: aceA (E0W69_001460).
5. Acetyl-CoA + Glyoxylate <=> (S)-Malate. (S)-Malate + CoA <=> Acetyl-CoA + H2O + Glyoxylate (R00472, EC 2.3.3.9). Catalysed by malate synthase: aceB (E0W69_001455).
6. (S)-Malate <=> Oxaloacetate. Reaction R00342. No gene is listed for this step.

Pyrimidine deoxyribonucleotide biosynthesis, UDP => dTTP (module M00938, partly present):
1. UDP <=> dUDP. Reaction R02018 (nrdE, nrdF), as in step 7 of module M00053.
2. dUDP <=> dUTP. Reaction R02331 (E0W69_007240), as in step 8 of module M00053.
3. dUTP <=> dUMP. dUTP + H2O <=> dUMP + Diphosphate (R02100, EC 3.6.1.23). Catalysed by dUTP diphosphatase: E0W69_000355.
4. dUMP <=> dTMP. dUMP + 5,10-Methylenetetrahydrofolate <=> Dihydrofolate + dTMP (R02101, EC 2.1.1.45). Catalysed by thymidylate synthase: E0W69_014350.
5. dTMP <=> dTDP. Reaction R02094. No gene is listed for this step.
6. dTDP <=> dTTP. ATP + dTDP <=> ADP + dTTP (R02093, EC 2.7.4.6). Catalysed by nucleoside-diphosphate kinase: E0W69_007240.

CDP-Tyv biosynthesis, Glc-1P => CDP-Par => CDP-Tyv (module M01029, partly present):
1. D-Glucose 1-phosphate <=> CDP-glucose. CTP + D-Glucose 1-phosphate <=> Diphosphate + CDP-glucose (R00956, EC 2.7.7.33). Catalysed by glucose-1-phosphate cytidylyltransferase: rfbF (E0W69_011195).
2. CDP-glucose <=> CDP-4-dehydro-6-deoxy-D-glucose. CDP-glucose <=> CDP-4-dehydro-6-deoxy-D-glucose + H2O (R02426, EC 4.2.1.45). Catalysed by CDP-glucose 4,6-dehydratase: rfbG (E0W69_011190).
3. CDP-4-dehydro-6-deoxy-D-glucose <=> CDP-4-dehydro-3,6-dideoxy-D-glucose. CDP-4-dehydro-3,6-dideoxy-D-glucose + NAD+ + H2O <=> CDP-4-dehydro-6-deoxy-D-glucose + NADH + H+ (R03391, EC 1.17.1.1). Catalysed by CDP-4-dehydro-6-deoxyglucose reductase, E1: rfbH (E0W69_011175). Alternatively: CDP-4-dehydro-3,6-dideoxy-D-glucose + NADP+ + H2O <=> CDP-4-dehydro-6-deoxy-D-glucose + NADPH + H+ (R03392, EC 1.17.1.1). Catalysed by CDP-4-dehydro-6-deoxyglucose reductase, E1: rfbH.
4. CDP-4-dehydro-3,6-dideoxy-D-glucose <=> CDP-3,6-dideoxy-D-glucose. CDP-3,6-dideoxy-D-glucose + NADP+ <=> CDP-4-dehydro-3,6-dideoxy-D-glucose + NADPH + H+ (R04265, EC 1.1.1.342). Catalysed by CDP-paratose synthetase: E0W69_011185.
5. CDP-3,6-dideoxy-D-glucose <=> CDP-3,6-dideoxy-D-mannose. Reaction R04266. No gene is listed for this step.

Methylcitrate cycle (module M00982, partly present):
1. Oxaloacetate + Propanoyl-CoA <=> 2-Methylcitrate. Reaction R00931. No gene is listed for this step.
2. 2-Methylcitrate <=> 2-Methyl-trans-aconitate. Reaction R11263. No gene is listed for this step.
3. 2-Methyl-trans-aconitate <=> (Z)-But-2-ene-1,2,3-tricarboxylate. Reaction R11264. No gene is listed for this step.
4. (Z)-But-2-ene-1,2,3-tricarboxylate <=> (2S,3R)-3-Hydroxybutane-1,2,3-tricarboxylate. (2S,3R)-3-Hydroxybutane-1,2,3-tricarboxylate <=> (Z)-But-2-ene-1,2,3-tricarboxylate + H2O (R04425, EC 4.2.1.99). Catalysed by aconitate hydratase A / 2-methylisocitrate dehydratase: E0W69_002175.
5. (2S,3R)-3-Hydroxybutane-1,2,3-tricarboxylate <=> Succinate. (2S,3R)-3-Hydroxybutane-1,2,3-tricarboxylate <=> Pyruvate + Succinate (R00409, EC 4.1.3.30). Catalysed by isocitrate/methylisocitrate lyase: aceA.
6. Succinate <=> Fumarate. Reaction R02164 (E0W69_011395, E0W69_011390, E0W69_011400), as in step 8 of module M00009.
7. Fumarate <=> (S)-Malate. Reaction R01082 (fumC), as in step 9 of module M00009.
8. (S)-Malate <=> Oxaloacetate. Reaction R00361 (E0W69_017845), as in step 10 of module M00009.

Glucuronate degradation, glucuronate => pyruvate + glyceraldehyde-3P (module M00061, partly present):
1. D-Glucuronate <=> D-Fructuronate (R01482, EC 5.3.1.12). Catalysed by glucuronate isomerase: uxaC.
2. D-Fructuronate <=> D-Mannonate. Reaction R02454. No gene is listed for this step.
3. D-Mannonate <=> 2-Dehydro-3-deoxy-D-gluconate. D-Mannonate <=> 2-Dehydro-3-deoxy-D-gluconate + H2O (R05606, EC 4.2.1.8). Catalysed by mannonate dehydratase: uxuA (E0W69_009165).
4. 2-Dehydro-3-deoxy-D-gluconate <=> 2-Dehydro-3-deoxy-6-phospho-D-gluconate. Reaction R01541 (E0W69_009150), as in step 4 of module M00631.
5. 2-Dehydro-3-deoxy-6-phospho-D-gluconate <=> Pyruvate + D-Glyceraldehyde 3-phosphate. Reaction R05605 (E0W69_007210, E0W69_009155), as in step 5 of module M00631.

ADP-LDmanHep biosynthesis, sedoheptulose-7P => ADP-LDmanHep (module M00064, partly present):
1. Sedoheptulose 7-phosphate <=> D-glycero-beta-D-manno-Heptose 7-phosphate (R05645, EC 5.3.1.28). Catalysed by D-sedoheptulose 7-phosphate isomerase: E0W69_018555.
2. D-glycero-beta-D-manno-Heptose 7-phosphate <=> D-glycero-beta-D-manno-Heptose 1,7-bisphosphate. ATP + D-glycero-beta-D-manno-Heptose 7-phosphate <=> ADP + D-glycero-beta-D-manno-Heptose 1,7-bisphosphate (R05646, EC 2.7.1.167). Catalysed by D-glycero-beta-D-manno-heptose-7-phosphate kinase: E0W69_002150.
3. D-glycero-beta-D-manno-Heptose 1,7-bisphosphate <=> D-glycero-beta-D-manno-Heptose 1-phosphate. Reaction R05647. No gene is listed for this step.
4. D-glycero-beta-D-manno-Heptose 1-phosphate <=> ADP-D-glycero-beta-D-manno-heptose. ATP + D-glycero-beta-D-manno-Heptose 1-phosphate <=> Diphosphate + ADP-D-glycero-beta-D-manno-heptose (R05644, EC 2.7.7.70). Catalysed by D-glycero-beta-D-manno-heptose 1-phosphate adenylyltransferase: rfaE2 (E0W69_012945).
5. ADP-D-glycero-beta-D-manno-heptose <=> ADP-L-glycero-beta-D-manno-heptose (R05176, EC 5.1.3.20). Catalysed by ADP-L-glycero-D-manno-heptose 6-epimerase: rfaD (E0W69_018740).

Molybdenum cofactor biosynthesis, GTP => molybdenum cofactor (module M00880, partly present):
1. GTP <=> (8S)-3',8-Cyclo-7,8-dihydroguanosine 5'-triphosphate. GTP + S-Adenosyl-L-methionine + Reduced acceptor <=> (8S)-3',8-Cyclo-7,8-dihydroguanosine 5'-triphosphate + 5'-Deoxyadenosine + L-Methionine + Acceptor (R09394, EC 4.1.99.22). Catalysed by GTP 3',8-cyclase: moaA (E0W69_006850).
2. (8S)-3',8-Cyclo-7,8-dihydroguanosine 5'-triphosphate <=> Precursor Z. (8S)-3',8-Cyclo-7,8-dihydroguanosine 5'-triphosphate + H2O <=> Precursor Z + Diphosphate (R11372, EC 4.6.1.17). Catalysed by cyclic pyranopterin monophosphate synthase: E0W69_006890.
3. Precursor Z <=> Molybdopterin. Precursor Z + 2 Thiocarboxy-[sulfur-carrier protein] <=> Molybdopterin + 2 Sulfur-carrier protein (R09395, EC 2.8.1.12). Catalysed by molybdopterin synthase catalytic subunit: E0W69_009945.
4. Molybdopterin <=> Adenylated molybdopterin. Reaction R09726. No gene is listed for this step.
5. Adenylated molybdopterin <=> Molybdoenzyme molybdenum cofactor. Adenylated molybdopterin + Molybdate <=> Molybdoenzyme molybdenum cofactor + AMP + H2O (R09735, EC 2.10.1.1). Catalysed by molybdopterin molybdotransferase: E0W69_006885.

Adenine ribonucleotide degradation, AMP => Urate (module M00958, partly present):
1. AMP <=> IMP. Reaction R00181. No gene is listed for this step.
2. IMP <=> Inosine. IMP + H2O <=> Inosine + Orthophosphate (R01126, EC 3.1.3.5). Catalysed by 5'-nucleotidase: E0W69_013535; 5'/3'-nucleotidase: surE (E0W69_001735).
3. From the substrate of step 1: AMP <=> Adenosine. AMP + H2O <=> Adenosine + Orthophosphate (R00183, EC 3.1.3.5). Catalysed by 5'-nucleotidase: E0W69_013535; 5'/3'-nucleotidase: surE.
4. Adenosine <=> Inosine. Adenosine + H2O <=> Inosine + Ammonia (R01560, EC 3.5.4.4). Catalysed by adenosine deaminase CECR1: E0W69_000770.
5. Inosine <=> Hypoxanthine. Inosine + Orthophosphate <=> Hypoxanthine + alpha-D-Ribose 1-phosphate (R01863, EC 2.4.2.1). Catalysed by purine-nucleoside phosphorylase: E0W69_003900.
6. Hypoxanthine <=> Xanthine. Reaction R01768 or R01769. No gene is listed for this step.
7. Xanthine <=> Urate. Reaction R02103 or R02107. No gene is listed for this step.

UDP-MurNAc biosynthesis, Fru-6P => UDP-MurNAc (module M00995, partly present):
1. D-Fructose 6-phosphate <=> D-Glucosamine 6-phosphate. L-Glutamine + D-Fructose 6-phosphate <=> L-Glutamate + D-Glucosamine 6-phosphate (R00768, EC 2.6.1.16). Catalysed by glutamine---fructose-6-phosphate transaminase (isomerizing): glmS (E0W69_004205).
2. D-Glucosamine 6-phosphate <=> alpha-D-Glucosamine 1-phosphate. Reaction R02060. No gene is listed for this step.
3. alpha-D-Glucosamine 1-phosphate <=> N-Acetyl-alpha-D-glucosamine 1-phosphate. Reaction R05332. No gene is listed for this step.
4. N-Acetyl-alpha-D-glucosamine 1-phosphate <=> UDP-N-acetyl-alpha-D-glucosamine. Reaction R00416. No gene is listed for this step.
5. UDP-N-acetyl-alpha-D-glucosamine <=> UDP-N-acetyl-3-(1-carboxyvinyl)-D-glucosamine. Phosphoenolpyruvate + UDP-N-acetyl-alpha-D-glucosamine <=> UDP-N-acetyl-3-(1-carboxyvinyl)-D-glucosamine + Orthophosphate (R00660, EC 2.5.1.7). Catalysed by UDP-N-acetylglucosamine 1-carboxyvinyltransferase: murA (E0W69_011670).
6. UDP-N-acetyl-3-(1-carboxyvinyl)-D-glucosamine <=> UDP-N-acetylmuramate. UDP-N-acetylmuramate + NAD+ <=> UDP-N-acetyl-3-(1-carboxyvinyl)-D-glucosamine + NADH + H+ (R03191, EC 1.3.1.98). Catalysed by UDP-N-acetylmuramate dehydrogenase: murB (E0W69_010070). Alternatively: UDP-N-acetylmuramate + NADP+ <=> UDP-N-acetyl-3-(1-carboxyvinyl)-D-glucosamine + NADPH + H+ (R03192, EC 1.3.1.98). Catalysed by UDP-N-acetylmuramate dehydrogenase: murB.

UDP-ManNAc3NAcA biosynthesis, UDP-GlcNAc => UDP-ManNAc3NAcA (module M01035, partly present):
1. UDP-N-acetyl-alpha-D-glucosamine <=> UDP-N-acetyl-2-amino-2-deoxy-D-glucuronate. UDP-N-acetyl-alpha-D-glucosamine + 2 NAD+ + H2O <=> UDP-N-acetyl-2-amino-2-deoxy-D-glucuronate + 2 NADH + 2 H+ (R00421, EC 1.1.1.136). Catalysed by UDP-N-acetyl-D-glucosamine/UDP-N-acetyl-D-galactosamine dehydrogenase: E0W69_011210.
2. UDP-N-acetyl-2-amino-2-deoxy-D-glucuronate <=> UDP-2-acetamido-2-deoxy-alpha-D-ribo-hex-3-uluronate. UDP-N-acetyl-2-amino-2-deoxy-D-glucuronate + NAD+ <=> UDP-2-acetamido-2-deoxy-alpha-D-ribo-hex-3-uluronate + NADH + H+ (R10140, EC 1.1.1.335). Catalysed by UDP-N-acetyl-2-amino-2-deoxyglucuronate dehydrogenase: E0W69_017455.
3. UDP-2-acetamido-2-deoxy-alpha-D-ribo-hex-3-uluronate <=> UDP-2-acetamido-3-amino-2,3-dideoxy-alpha-D-glucuronate. UDP-2-acetamido-2-deoxy-alpha-D-ribo-hex-3-uluronate + L-Glutamate <=> UDP-2-acetamido-3-amino-2,3-dideoxy-alpha-D-glucuronate + 2-Oxoglutarate (R10141, EC 2.6.1.98). Catalysed by UDP-2-acetamido-2-deoxy-ribo-hexuluronate aminotransferase: E0W69_010205.
4. UDP-2-acetamido-3-amino-2,3-dideoxy-alpha-D-glucuronate <=> UDP-2,3-diacetamido-2,3-dideoxy-alpha-D-glucuronate. Acetyl-CoA + UDP-2-acetamido-3-amino-2,3-dideoxy-alpha-D-glucuronate <=> CoA + UDP-2,3-diacetamido-2,3-dideoxy-alpha-D-glucuronate (R10100, EC 2.3.1.201). Catalysed by UDP-2-acetamido-3-amino-2,3-dideoxy-glucuronate N-acetyltransferase: E0W69_003565.
5. UDP-2,3-diacetamido-2,3-dideoxy-alpha-D-glucuronate <=> UDP-2,3-diacetamido-2,3-dideoxy-alpha-D-mannuronate. Reaction R09600. No gene is listed for this step.

Phenylalanine biosynthesis, chorismate => phenylpyruvate => phenylalanine (module M00024, partly present):
1. Chorismate <=> Prephenate (R01715, EC 5.4.99.5). Catalysed by chorismate mutase: E0W69_011485.
2. Prephenate <=> Phenylpyruvate. Prephenate <=> Phenylpyruvate + H2O + CO2 (R01373, EC 4.2.1.51). Catalysed by prephenate dehydratase: E0W69_011505.
3. Phenylpyruvate <=> L-Phenylalanine. L-Phenylalanine + 2-Oxoglutarate <=> Phenylpyruvate + L-Glutamate (R00694, EC 2.6.1.1, 2.6.1.9). Catalysed by aspartate aminotransferase: E0W69_002410, E0W69_006115, E0W69_018165; histidinol-phosphate aminotransferase: hisC, E0W69_012960.

Tyrosine biosynthesis, chorismate => HPP => tyrosine (module M00025, partly present):
1. Chorismate <=> Prephenate. Reaction R01715 (E0W69_011485), as in step 1 of module M00024.
2. Prephenate <=> 3-(4-Hydroxyphenyl)pyruvate. Prephenate + NAD+ <=> 3-(4-Hydroxyphenyl)pyruvate + CO2 + NADH + H+ (R01728, EC 1.3.1.12). Catalysed by prephenate dehydrogenase: E0W69_011495.
3. 3-(4-Hydroxyphenyl)pyruvate <=> L-Tyrosine. L-Tyrosine + 2-Oxoglutarate <=> 3-(4-Hydroxyphenyl)pyruvate + L-Glutamate (R00734, EC 2.6.1.1, 2.6.1.9). Catalysed by aspartate aminotransferase: E0W69_002410, E0W69_006115, E0W69_018165; histidinol-phosphate aminotransferase: hisC, E0W69_012960.

Methionine degradation (module M00035, partly present):
1. L-Methionine <=> S-Adenosyl-L-methionine. Orthophosphate + Diphosphate + S-Adenosyl-L-methionine <=> ATP + L-Methionine + H2O (R00177, EC 2.5.1.6). Catalysed by S-adenosylmethionine synthetase: E0W69_004295.
2. S-Adenosyl-L-methionine <=> S-Adenosyl-L-homocysteine. Reaction R04858. No gene is listed for this step.
3. S-Adenosyl-L-homocysteine <=> L-Homocysteine. S-Adenosyl-L-homocysteine + H2O <=> Adenosine + L-Homocysteine (R00192, EC 3.13.2.1). Catalysed by adenosylhomocysteinase: E0W69_005720.
4. L-Serine + L-Homocysteine <=> L-Cystathionine. L-Serine + L-Homocysteine <=> L-Cystathionine + H2O (R01290, EC 4.2.1.22). Catalysed by cystathionine beta-synthase: E0W69_004160.

C1-unit interconversion, prokaryotes (module M00140, partly present):
1. Tetrahydrofolate <=> 5,10-Methylenetetrahydrofolate. 5,10-Methylenetetrahydrofolate + Glycine + H2O <=> Tetrahydrofolate + L-Serine (R00945, EC 2.1.2.1). Catalysed by glycine hydroxymethyltransferase: E0W69_019980.
2. 5,10-Methylenetetrahydrofolate <=> 5,10-Methenyltetrahydrofolate. 5,10-Methylenetetrahydrofolate + NADP+ <=> 5,10-Methenyltetrahydrofolate + NADPH (R01220, EC 1.5.1.5). Catalysed by methylenetetrahydrofolate dehydrogenase (NADP+) / methenyltetrahydrofolate cyclohydrolase: folD (E0W69_013560).
3. 5,10-Methenyltetrahydrofolate <=> 10-Formyltetrahydrofolate. 5,10-Methenyltetrahydrofolate + H2O <=> 10-Formyltetrahydrofolate + H+ (R01655, EC 3.5.4.9). Catalysed by methylenetetrahydrofolate dehydrogenase (NADP+) / methenyltetrahydrofolate cyclohydrolase: folD.
4. 10-Formyltetrahydrofolate <=> Tetrahydrofolate. Reaction R00943. No gene is listed for this step.

C4-dicarboxylic acid cycle, phosphoenolpyruvate carboxykinase type (module M00170, partly present):
1. Phosphoenolpyruvate <=> Oxaloacetate. Orthophosphate + Oxaloacetate <=> H2O + Phosphoenolpyruvate + CO2 (R00345, EC 4.1.1.31). Catalysed by phosphoenolpyruvate carboxylase: E0W69_011995.
2. Oxaloacetate <=> L-Aspartate. L-Aspartate + 2-Oxoglutarate <=> Oxaloacetate + L-Glutamate (R00355, EC 2.6.1.1). Catalysed by aspartate aminotransferase: E0W69_002410, E0W69_006115, E0W69_018165.
3. L-Aspartate <=> Oxaloacetate. Reaction R00355 (E0W69_002410, E0W69_006115, E0W69_018165), as in step 2 of module M00170.
4. Oxaloacetate <=> Phosphoenolpyruvate. Reaction R00341 (pckA), as in step 1 of module M00003.

Isoleucine biosynthesis, pyruvate => 2-oxobutanoate (module M00535, partly present):
1. Pyruvate <=> (R)-2-Methylmalate. Reaction R07399. No gene is listed for this step.
2. (R)-2-Methylmalate <=> 2-Methylmaleate. (R)-2-Methylmalate <=> 2-Methylmaleate + H2O (R03896, EC 4.2.1.35). Catalysed by 3-isopropylmalate/(R)-2-methylmalate dehydratase large subunit: leuC; 3-isopropylmalate/(R)-2-methylmalate dehydratase small subunit: leuD.
3. 2-Methylmaleate <=> D-erythro-3-Methylmalate. 2-Methylmaleate + H2O <=> D-erythro-3-Methylmalate (R03898, EC 4.2.1.35). Catalysed by 3-isopropylmalate/(R)-2-methylmalate dehydratase large subunit: leuC; 3-isopropylmalate/(R)-2-methylmalate dehydratase small subunit: leuD.
4. D-erythro-3-Methylmalate <=> 2-Oxobutanoate. 2-Oxobutanoate + CO2 + NADH + H+ <=> D-erythro-3-Methylmalate + NAD+ (R00994, EC 1.1.1.85). Catalysed by 3-isopropylmalate dehydrogenase: leuB.

Hydroxyproline degradation, trans-4-hydroxy-L-proline => 2-oxoglutarate (module M00948, partly present):
1. Hydroxyproline <=> cis-4-Hydroxy-D-proline (R03296, EC 5.1.1.8). Catalysed by 4-hydroxyproline epimerase: E0W69_010865.
2. cis-4-Hydroxy-D-proline <=> 1-Pyrroline-4-hydroxy-2-carboxylate. Reaction R11428. No gene is listed for this step.
3. 1-Pyrroline-4-hydroxy-2-carboxylate <=> 2,5-Dioxopentanoate. 1-Pyrroline-4-hydroxy-2-carboxylate + H2O <=> 2,5-Dioxopentanoate + Ammonia (R02280, EC 3.5.4.22). Catalysed by 1-pyrroline-4-hydroxy-2-carboxylate deaminase: E0W69_010875.
4. 2,5-Dioxopentanoate <=> 2-Oxoglutarate. 2,5-Dioxopentanoate + NADP+ + H2O <=> 2-Oxoglutarate + NADPH + H+ (R00264, EC 1.2.1.26). Catalysed by 2,5-dioxopentanoate dehydrogenase: E0W69_010870.

Guanine ribonucleotide degradation, GMP => Urate (module M00959, partly present):
1. GMP <=> Guanosine. GMP + H2O <=> Guanosine + Orthophosphate (R01227, EC 3.1.3.5). Catalysed by 5'-nucleotidase: E0W69_013535; 5'/3'-nucleotidase: surE.
2. Guanosine <=> Guanine. Guanosine + Orthophosphate <=> Guanine + alpha-D-Ribose 1-phosphate (R02147, EC 2.4.2.1). Catalysed by purine-nucleoside phosphorylase: E0W69_003900.
3. Guanine <=> Xanthine. Guanine + H2O <=> Xanthine + Ammonia (R01676, EC 3.5.4.3). Catalysed by guanine deaminase: E0W69_000765.
4. Xanthine <=> Urate. Reaction R02103 or R02107. No gene is listed for this step.

Thiamine biosynthesis, archaea, AIR (+ NAD+) => TMP/TPP (module M00896, partly present):
1. Glycine + NAD+ <=> ADP-5-ethyl-4-methylthiazole-2-carboxylate. Reaction R12026. No gene is listed for this step.
2. ADP-5-ethyl-4-methylthiazole-2-carboxylate <=> 2-(2-Carboxy-4-methylthiazol-5-yl)ethyl phosphate. Reaction R10711. No gene is listed for this step.
3. New starting compound: Aminoimidazole ribotide <=> 4-Amino-2-methyl-5-(phosphooxymethyl)pyrimidine. Reaction R03472. No gene is listed for this step.
4. 4-Amino-2-methyl-5-(phosphooxymethyl)pyrimidine <=> 4-Amino-5-hydroxymethyl-2-methylpyrimidine diphosphate. Reaction R04509 (thiD), as in step 3 of module M00899.
5. 4-Amino-5-hydroxymethyl-2-methylpyrimidine diphosphate + 2-(2-Carboxy-4-methylthiazol-5-yl)ethyl phosphate <=> Thiamin monophosphate. 4-Amino-5-hydroxymethyl-2-methylpyrimidine diphosphate + 2-(2-Carboxy-4-methylthiazol-5-yl)ethyl phosphate <=> Thiamin monophosphate + Diphosphate + CO2 (R10712, EC 2.5.1.3). Catalysed by thiamine-phosphate pyrophosphorylase: thiE.
6. Thiamin monophosphate <=> Thiamin diphosphate. ATP + Thiamin monophosphate <=> ADP + Thiamin diphosphate (R00617, EC 2.7.4.16). Catalysed by thiamine-monophosphate kinase: thiL (E0W69_016635).

Acylglycerol degradation (module M00098, partly present):
1. Triacylglycerol <=> 1,2-Diacyl-sn-glycerol. Triacylglycerol + H2O <=> 1,2-Diacyl-sn-glycerol + Fatty acid (R02250, EC 3.1.1.3). Catalysed by triacylglycerol lipase: E0W69_004310.
2. 1,2-Diacyl-sn-glycerol <=> 1-Acylglycerol. 1,2-Diacyl-sn-glycerol + H2O <=> 1-Acylglycerol + Fatty acid (R02687, EC 3.1.1.3). Catalysed by triacylglycerol lipase: E0W69_004310.
3. 1-Acylglycerol <=> Glycerol. Reaction R01351. No gene is listed for this step.

Glycogen degradation, glycogen => glucose-6P (module M00855, partly present):
1. Starch <=> D-Glucose 1-phosphate. Starch + Orthophosphate <=> Amylose + D-Glucose 1-phosphate (R02111, EC 2.4.1.1). Catalysed by glycogen phosphorylase: glgP (E0W69_003765); 4-alpha-glucanotransferase: E0W69_003895.
2. D-Glucose 1-phosphate <=> D-Glucose 6-phosphate (R08639, EC 5.4.2.2). Catalysed by phosphoglucomutase: E0W69_019745.

GDP-DDmanHep biosynthesis, sedoheptulose-7P => GDP-DDmanHep (module M01028, partly present):
1. Sedoheptulose 7-phosphate <=> D-glycero-alpha-D-manno-Heptose 7-phosphate (R09769, EC 5.3.1.28). Catalysed by D-sedoheptulose 7-phosphate isomerase: E0W69_018555.
2. D-glycero-alpha-D-manno-Heptose 7-phosphate <=> D-glycero-alpha-D-manno-Heptose 1,7-bisphosphate. D-glycero-alpha-D-manno-Heptose 7-phosphate + ATP <=> D-glycero-alpha-D-manno-Heptose 1,7-bisphosphate + ADP (R09770, EC 2.7.1.168). Catalysed by D-glycero-alpha-D-manno-heptose-7-phosphate kinase: E0W69_018550.
3. D-glycero-alpha-D-manno-Heptose 1,7-bisphosphate <=> D-glycero-alpha-D-manno-Heptose 1-phosphate. Reaction R09771. No gene is listed for this step.
4. D-glycero-alpha-D-manno-Heptose 1-phosphate <=> GDP-D-glycero-alpha-D-manno-heptose. Reaction R09772. No gene is listed for this step.

UDP-MurNAc biosynthesis, anhMurNAc => UDP-MurNAc (module M00996, partly present):
1. 1,6-Anhydro-N-acetyl-beta-muramate <=> N-Acetylmuramic acid 6-phosphate. ATP + 1,6-Anhydro-N-acetyl-beta-muramate + H2O <=> ADP + N-Acetylmuramic acid 6-phosphate (R12755, EC 2.7.1.170). Catalysed by anhydro-N-acetylmuramic acid kinase: E0W69_012745.
2. N-Acetylmuramic acid 6-phosphate <=> N-Acetylmuramate. Reaction R11785. No gene is listed for this step.
3. N-Acetylmuramate <=> N-Acetylmuramic acid alpha-1-phosphate. Reaction R11024. No gene is listed for this step.
4. N-Acetylmuramic acid alpha-1-phosphate <=> UDP-N-acetylmuramate. N-Acetylmuramic acid alpha-1-phosphate + UTP <=> UDP-N-acetylmuramate + Diphosphate (R11025, EC 2.7.7.99). Catalysed by N-acetyl-alpha-D-muramate 1-phosphate uridylyltransferase: E0W69_014365.

Zeaxanthin biosynthesis, lycopene => beta-carotene => zeaxanthin (module M01045, partly present):
1. Lycopene <=> gamma-Carotene. Reaction R05341. No gene is listed for this step.
2. gamma-Carotene <=> beta-Carotene. Reaction R03824. No gene is listed for this step.
3. beta-Carotene => beta-Cryptoxanthin. beta-Carotene + 2 Reduced ferredoxin + H+ + Oxygen <=> beta-Cryptoxanthin + 2 Oxidized ferredoxin + H2O (R07558, EC 1.14.15.24). Catalysed by beta-carotene 3-hydroxylase: E0W69_006385.
4. beta-Cryptoxanthin => Zeaxanthin. beta-Cryptoxanthin + 2 Reduced ferredoxin + H+ + Oxygen <=> Zeaxanthin + 2 Oxidized ferredoxin + H2O (R07559, EC 1.14.15.24). Catalysed by beta-carotene 3-hydroxylase: E0W69_006385.

Further reactions:
* (S)-3-Hydroxyhexadecanoyl-CoA <=> 3-Oxopalmitoyl-CoA. (S)-3-Hydroxyhexadecanoyl-CoA + NAD+ <=> 3-Oxopalmitoyl-CoA + NADH + H+ (R04737, EC 1.1.1.35). Catalysed by 3-hydroxyacyl-CoA dehydrogenase: E0W69_012285.
* 3-Oxopalmitoyl-CoA <=> Tetradecanoyl-CoA + Acetyl-CoA. Tetradecanoyl-CoA + Acetyl-CoA <=> CoA + 3-Oxopalmitoyl-CoA (R03991, EC 2.3.1.16). Catalysed by acetyl-CoA acyltransferase: E0W69_012290.
* (S)-3-Hydroxytetradecanoyl-CoA <=> 3-Oxotetradecanoyl-CoA. (S)-3-Hydroxytetradecanoyl-CoA + NAD+ <=> 3-Oxotetradecanoyl-CoA + NADH (R04739, EC 1.1.1.35). Catalysed by 3-hydroxyacyl-CoA dehydrogenase: E0W69_012285.
* 3-Oxotetradecanoyl-CoA <=> Lauroyl-CoA + Acetyl-CoA. Lauroyl-CoA + Acetyl-CoA <=> CoA + 3-Oxotetradecanoyl-CoA (R03858, EC 2.3.1.16). Catalysed by acetyl-CoA acyltransferase: E0W69_012290.
* (S)-3-Hydroxydodecanoyl-CoA <=> 3-Oxododecanoyl-CoA. (S)-3-Hydroxydodecanoyl-CoA + NAD+ <=> 3-Oxododecanoyl-CoA + NADH + H+ (R04741, EC 1.1.1.35). Catalysed by 3-hydroxyacyl-CoA dehydrogenase: E0W69_012285.
* 3-Oxododecanoyl-CoA <=> Decanoyl-CoA + Acetyl-CoA. Decanoyl-CoA + Acetyl-CoA <=> CoA + 3-Oxododecanoyl-CoA (R04742, EC 2.3.1.16). Catalysed by acetyl-CoA acyltransferase: E0W69_012290.
* (S)-Hydroxydecanoyl-CoA <=> 3-Oxodecanoyl-CoA. (S)-Hydroxydecanoyl-CoA + NAD+ <=> 3-Oxodecanoyl-CoA + NADH + H+ (R04743, EC 1.1.1.35). Catalysed by 3-hydroxyacyl-CoA dehydrogenase: E0W69_012285.
* 3-Oxodecanoyl-CoA <=> Octanoyl-CoA + Acetyl-CoA. Octanoyl-CoA + Acetyl-CoA <=> CoA + 3-Oxodecanoyl-CoA (R03778, EC 2.3.1.16). Catalysed by acetyl-CoA acyltransferase: E0W69_012290.
* (S)-3-Hydroxyoctanoyl-CoA <=> 3-Oxooctanoyl-CoA. (S)-3-Hydroxyoctanoyl-CoA + NAD+ <=> 3-Oxooctanoyl-CoA + NADH + H+ (R04745, EC 1.1.1.35). Catalysed by 3-hydroxyacyl-CoA dehydrogenase: E0W69_012285.
* 3-Oxooctanoyl-CoA <=> Hexanoyl-CoA + Acetyl-CoA. Hexanoyl-CoA + Acetyl-CoA <=> CoA + 3-Oxooctanoyl-CoA (R04747, EC 2.3.1.16). Catalysed by acetyl-CoA acyltransferase: E0W69_012290.
* (S)-Hydroxyhexanoyl-CoA <=> 3-Oxohexanoyl-CoA. (S)-Hydroxyhexanoyl-CoA + NAD+ <=> 3-Oxohexanoyl-CoA + NADH + H+ (R04748, EC 1.1.1.35). Catalysed by 3-hydroxyacyl-CoA dehydrogenase: E0W69_012285.
* 3-Oxohexanoyl-CoA <=> Butanoyl-CoA + Acetyl-CoA. Acetyl-CoA + Butanoyl-CoA <=> CoA + 3-Oxohexanoyl-CoA (R01177, EC 2.3.1.16). Catalysed by acetyl-CoA acyltransferase: E0W69_012290.
* (S)-3-Hydroxybutanoyl-CoA <=> Acetoacetyl-CoA. (S)-3-Hydroxybutanoyl-CoA + NAD+ <=> Acetoacetyl-CoA + NADH + H+ (R01975, EC 1.1.1.35). Catalysed by 3-hydroxyacyl-CoA dehydrogenase: E0W69_012285.
* Acetoacetyl-CoA <=> Acetyl-CoA. 2 Acetyl-CoA <=> CoA + Acetoacetyl-CoA (R00238, EC 2.3.1.16). Catalysed by acetyl-CoA acyltransferase: E0W69_012290.
* Propenoyl-CoA <=> Propanoyl-CoA. Propanoyl-CoA + NADP+ <=> Propenoyl-CoA + NADPH + H+ (R00919, EC 1.3.1.-). Catalysed by acrylyl-CoA reductase (NADPH): E0W69_007055.
* (3S)-Citramalyl-CoA <=> Acetyl-CoA + Pyruvate (R00237, EC 4.1.3.25). Catalysed by (S)-citramalyl-CoA lyase: E0W69_008610.
* 3-Oxo-OPC8-CoA <=> OPC6-CoA. OPC6-CoA + Acetyl-CoA <=> CoA + 3-Oxo-OPC8-CoA (R07891, EC 2.3.1.16). Catalysed by acetyl-CoA acyltransferase: E0W69_012290.
* 3-Oxo-OPC6-CoA <=> OPC4-CoA. OPC4-CoA + Acetyl-CoA <=> CoA + 3-Oxo-OPC6-CoA (R07895, EC 2.3.1.16). Catalysed by acetyl-CoA acyltransferase: E0W69_012290.
* 3-Oxo-OPC4-CoA <=> (+)-7-Isojasmonic acid CoA. (+)-7-Isojasmonic acid CoA + Acetyl-CoA <=> CoA + 3-Oxo-OPC4-CoA (R07899, EC 2.3.1.16). Catalysed by acetyl-CoA acyltransferase: E0W69_012290.
* 2-Oxoglutarate <=> L-Glutamate. L-Glutamate + NADP+ + H2O <=> 2-Oxoglutarate + Ammonia + NADPH + H+ (R00248, EC 1.4.1.13). Catalysed by glutamate synthase (NADPH) large chain: gltB (E0W69_000930); glutamate synthase (NADPH) small chain: E0W69_000935.
* D-Erythrose 4-phosphate + Glycerone phosphate <=> Sedoheptulose 1,7-bisphosphate. Sedoheptulose 1,7-bisphosphate <=> Glycerone phosphate + D-Erythrose 4-phosphate (R01829, EC 4.1.2.13). Catalysed by fructose-bisphosphate aldolase, class II: fbaA; fructose-bisphosphate aldolase, class I: E0W69_018355.
* 5'-Methylthioadenosine <=> 5-Methylthio-D-ribose. 5'-Methylthioadenosine + H2O <=> Adenine + 5-Methylthio-D-ribose (R01401, EC 3.2.2.9). Catalysed by adenosylhomocysteine nucleosidase: E0W69_005480.
* Uroporphyrinogen III <=> Precorrin 2. 2 S-Adenosyl-L-methionine + Uroporphyrinogen III <=> 2 S-Adenosyl-L-homocysteine + Precorrin 2 (R03194, EC 2.1.1.107). Catalysed by uroporphyrin-III C-methyltransferase: cobA (E0W69_020020).
* trans-Anhydromevalonate 5-phosphate <=> Isopentenyl phosphate. trans-Anhydromevalonate 5-phosphate <=> Isopentenyl phosphate + CO2 (R12895, EC 4.1.1.126). Catalysed by flavin prenyltransferase: E0W69_000370.
* 5-Oxopentanoate <=> Glutarate. 5-Oxopentanoate + NAD+ + H2O <=> Glutarate + NADH + H+ (R02401, EC 1.2.1.20). Catalysed by succinate-semialdehyde dehydrogenase / glutarate-semialdehyde dehydrogenase: E0W69_004325, E0W69_012360.
* Glutaryl-CoA <=> Crotonoyl-CoA. Glutaryl-CoA + Electron-transferring flavoprotein <=> Crotonoyl-CoA + Reduced electron-transferring flavoprotein + CO2 (R02488, EC 1.3.8.6). Catalysed by glutaryl-CoA dehydrogenase: E0W69_016730.
* 1,4-Dihydroxy-2-naphthoyl-CoA <=> 1,4-Dihydroxy-2-naphthoate. 1,4-Dihydroxy-2-naphthoyl-CoA + H2O <=> 1,4-Dihydroxy-2-naphthoate + CoA (R07262, EC 3.1.2.28). Catalysed by 1,4-dihydroxy-2-naphthoyl-CoA hydrolase: E0W69_011830.
* Hydroxypyruvate <=> D-Glycerate. D-Glycerate + NAD+ <=> Hydroxypyruvate + NADH + H+ (R01388, EC 1.1.1.26). Catalysed by glyoxylate reductase: E0W69_019970.
* 2-Phosphoglycolate <=> Glycolate. 2-Phosphoglycolate + H2O <=> Glycolate + Orthophosphate (R01334, EC 3.1.3.18). Catalysed by phosphoglycolate phosphatase: E0W69_008650.
* Uridine <=> alpha-D-Ribose 1-phosphate. Uridine + Orthophosphate <=> Uracil + alpha-D-Ribose 1-phosphate (R01876, EC 2.4.2.3). Catalysed by uridine phosphorylase: E0W69_004140.
* Demethylmenaquinol <=> Menaquinol. Demethylmenaquinol + S-Adenosyl-L-methionine <=> Menaquinol + S-Adenosyl-L-homocysteine (R09736, EC 2.1.1.163). Catalysed by demethylmenaquinone methyltransferase / 2-methoxy-6-polyprenyl-1,4-benzoquinol methylase: ubiE (E0W69_003580).
* 4-Hydroxybenzoate + all-trans-Polyprenyl diphosphate <=> 4-Hydroxy-3-polyprenylbenzoate. all-trans-Polyprenyl diphosphate + 4-Hydroxybenzoate <=> 4-Hydroxy-3-polyprenylbenzoate + Diphosphate (R05000, EC 2.5.1.39). Catalysed by 4-hydroxybenzoate polyprenyltransferase: E0W69_003285.
